One subsystem of BmicrotiRI (maureencarey/paradigm), a genome-scale metabolic model of an organism or community that the file does not name: 5 reactions and 5 genes.
The model file names no subsystems; reactions are grouped by the subsystem or pathway that their identifiers have in BiGG, VMH, KEGG or MetaCyc, so a group may be only a fragment of its pathway.

1. L-methionine-R-sulfoxide reductase, EC 1.8.4.14, 1.8.4.13, 1.8.4.11
   L-methionine-R-sulfoxide + Reduced thioredoxin -> H2O + L-Methionine + Oxidized thioredoxin  (cytosol)
   Genes: BMR1_03g01656-t32_1-p1 or BmR1_04g07072-t32_1-p1

2. Methionine adenosyltransferase, EC 2.5.1.6
   ATP + H2O + L-Methionine -> S-Adenosyl-L-methionine + Phosphate + Diphosphate  (cytosol)
   Genes: BMR1_03g04775-t32_1-p1

3. Diphthine synthase, EC 2.1.1.98
   S-Adenosyl-L-methionine + 2 3 Carboxy 3 aminopropyl L histidine -> S-Adenosyl-L-homocysteine + 2 3 Carboxy 3 methylammonio propyl L histidine + H+  (cytosol)
   Genes: BMR1_03g01210-t32_1-p1

4. Adenosylhomocysteinase, EC 3.3.1.1
   S-Adenosyl-L-homocysteine + H2O -> Adenosine + L-Homocysteine  (cytosol)
   Genes: BMR1_02g01895-t32_1-p1

5. L-methionine-S-oxide reductase, EC 1.8.4.14, 1.8.4.13, 1.8.4.11
   L-Methionine Sulfoxide + Reduced thioredoxin -> H2O + L-Methionine + Oxidized thioredoxin  (cytosol)
   Genes: BMR1_03g01656-t32_1-p1 or BmR1_04g07072-t32_1-p1

Subsystem: Methionine Metabolism